One subsystem of AGORA2 Streptococcus mutans TCI 51, a genome-scale metabolic model of Streptococcus mutans TCI 51, version 2.01: 7 reactions and 8 genes.

1. N-acetylglutamate synthase, EC 2.3.1.1
   Acetyl-CoA + L-glutamate -> N-acetyl-L-glutamate(2-) + Coenzyme A + proton  (cytosol)
   Genes: K55_RS0102980

2. N-acetyl-g-glutamyl-phosphate reductase, EC 1.2.1.38
   2-acetamido-5-oxopentanoate + Nicotinamide adenine dinucleotide phosphate + hydrogenphosphate <-> N-acetyl-L-gamma-glutamyl phosphate(3-) + proton + Nicotinamide adenine dinucleotide phosphate - reduced  (cytosol)
   Genes: argC [WP_002268819.1] or K55_RS0102975

3. L-Glutamate 5-Semialdehyde Dehydratase (Spontaneous)
   L-Glutamate 5-semialdehyde -> 1-Pyrroline-5-carboxylate + Water + proton  (cytosol)

4. Glycine Amidinotransferase, Cytosolic, EC 2.1.4.1
   L-arginine + Glycine <-> guanidinoacetic acid + Ornithine  (cytosol)
   Genes: K55_RS0102190

5. ornithine carbamoyltransferase, EC 2.1.3.3
   Carbamoyl phosphate + Ornithine <-> L-citrulline + proton + hydrogenphosphate  (cytosol)
   Genes: K55_RS0102530 or WP_002279798.1

6. Ornithine Decarboxylase, EC 4.1.1.17
   proton + Ornithine -> Carbon dioxide + Putrescine  (cytosol)
   Genes: WP_002262554.1 or K55_RS0107760

7. Spermidine Synthase, EC 2.5.1.16
   S-Adenosylmethioninamine + Putrescine -> 5-Methylthioadenosine + proton + Spermidine  (cytosol)

Subsystem: Urea cycle